methylaspartate cycle in an organism or community that the file does not name
Subsystem of MGYG000318321.gff (ParkinsonLab/ChickenGIT_modeling), a genome-scale metabolic model of an organism or community that the file does not name. It holds 18 reactions and 5 genes.

- H2O + L-Glutamate + NAD ⇌ H+ + 2-Oxoglutarate + NH3 + NADH in the cytosol. L-Glutamate:NAD+ oxidoreductase (deaminating) (EC 1.4.1.2), encoded by MGYG000318321_18_17567_16371 or MGYG000318321_1_44062_42743.
- H2O + Acetyl-CoA + Oxaloacetate → H+ + CoA + Citrate in the cytosol. acetyl-CoA:oxaloacetate C-acetyltransferase (thioester-hydrolysing) (EC 2.3.3.3, 2.3.3.16, 2.3.3.1, 4.1.3.7), encoded by MGYG000318321_1_159840_158509.
- Citrate ⇌ Isocitrate in the cytosol. citrate hydroxymutase (EC 4.2.1.3, 4.2.1.4), encoded by MGYG000318321_7_52417_50288.
- NADP + Isocitrate → CO2 + NADPH + 2-Oxoglutarate in the cytosol. Isocitrate:NADP+ oxidoreductase (decarboxylating) (EC 1.1.1.42), encoded by MGYG000318321_15_34929_36119.
- NADP + Isocitrate ⇌ H+ + NADPH + Oxalosuccinate in the cytosol. Isocitrate:NADP+ oxidoreductase (decarboxylating) (EC 1.1.1.42), encoded by MGYG000318321_15_34929_36119.
- H+ + Oxalosuccinate → CO2 + 2-Oxoglutarate in the cytosol. oxalosuccinate carboxy-lyase (2-oxoglutarate-forming) (EC 1.1.1.42), encoded by MGYG000318321_15_34929_36119.
- NADP + D-threo-Isocitric acid ⇌ H+ + NADPH + Oxalosuccinate in the cytosol. Isocitrate:NADP+ oxidoreductase (EC 1.1.1.42), encoded by MGYG000318321_15_34929_36119.
- NADP + D-erythro-Isocitric acid ⇌ H+ + NADPH + Oxalosuccinate in the cytosol. Isocitrate:NADP+ oxidoreductase (EC 1.1.1.42), encoded by MGYG000318321_15_34929_36119.
- Isocitrate ⇌ H2O + cis-Aconitate in the cytosol. isocitrate hydro-lyase (cis-aconitate-forming) (EC 4.2.1.3, 4.2.1.4), encoded by MGYG000318321_7_52417_50288.
- Citrate ⇌ H2O + cis-Aconitate in the cytosol. citrate hydro-lyase (cis-aconitate-forming) (EC 4.2.1.3, 4.2.1.4), encoded by MGYG000318321_7_52417_50288.
- D-threo-Isocitric acid ⇌ H2O + cis-Aconitate in the cytosol. isocitrate hydro-lyase (cis-aconitate-forming) (EC 4.2.1.3, 4.2.1.4), encoded by MGYG000318321_7_52417_50288.
- D-erythro-Isocitric acid ⇌ H2O + cis-Aconitate in the cytosol. isocitrate hydro-lyase (cis-aconitate-forming) (EC 4.2.1.3, 4.2.1.4), encoded by MGYG000318321_7_52417_50288.
- Citrate ⇌ D-threo-Isocitric acid in the cytosol. citrate hydroxymutase (EC 4.2.1.3, 4.2.1.4), encoded by MGYG000318321_7_52417_50288.
- NADP + D-threo-Isocitric acid → CO2 + NADPH + 2-Oxoglutarate in the cytosol. Isocitrate:NADP+ oxidoreductase (decarboxylating) (EC 1.1.1.42), encoded by MGYG000318321_15_34929_36119.
- Citrate ⇌ D-erythro-Isocitric acid in the cytosol. citrate hydroxymutase (EC 4.2.1.3, 4.2.1.4), encoded by MGYG000318321_7_52417_50288.
- NADP + D-erythro-Isocitric acid → CO2 + NADPH + 2-Oxoglutarate in the cytosol. Isocitrate:NADP+ oxidoreductase (decarboxylating) (EC 1.1.1.42), encoded by MGYG000318321_15_34929_36119.
- ATP + H2CO3 + Propionyl-CoA → H+ + ADP + Phosphate + D-methylmalonyl-CoA in the cytosol. Propanoyl-CoA:carbon-dioxide ligase (ADP-forming) (EC 6.4.1.3), no gene assigned.
- 4 H+ + ATP + H2CO3 + Butyryl-CoA → ADP + Phosphate + Ethylmalonyl-CoA in the cytosol. butanoyl-CoA:carbon-dioxide ligase (ADP-forming) (EC 6.4.1.3), no gene assigned.